One subsystem of AGORA2 Adlercreutzia equolifaciens DSM 19450, a genome-scale metabolic model of Adlercreutzia equolifaciens DSM 19450, version 2.01: 10 reactions and 13 genes.

- 2 ATP + L-glutamine + H2O + Bicarbonate -> 2 ADP + Carbamoyl phosphate + L-glutamate + 2 H+ + phosphate in the cytosol. Carbamoyl-Phosphate Synthase (Glutamine-Hydrolysing) (EC 6.3.5.5), encoded by g.210980.CDS.1550 and g.210980.CDS.1656.
- L-aspartate + Carbamoyl phosphate -> N-Carbamoyl-L-aspartate + H+ + phosphate in the cytosol. aspartate carbamoyltransferase (EC 2.1.3.2), encoded by g.210980.CDS.1035.
- (S)-dihydroorotate + H2O <-> N-Carbamoyl-L-aspartate + H+ in the cytosol. Dihydroorotase (EC 3.5.2.3), encoded by g.210980.CDS.1437.
- ATP + L-glutamine + H2O + UTP -> ADP + CTP + L-glutamate + 2 H+ + phosphate in the cytosol. CTP Synthase (Glutamine) (EC 6.3.4.2), encoded by g.210980.CDS.1117.
- (S)-dihydroorotate + Ubiquinone-8 -> Orotate + Ubiquinol-8 in the cytosol. dihydoorotic acid dehydrogenase (quinone8) (EC 1.3.5.2), encoded by g.210980.CDS.1139 and g.210980.CDS.1412.
- Orotate + 5-Phospho-alpha-D-ribose 1-diphosphate -> Orotidine 5-phosphate + Diphosphate in the cytosol. Orotidine-5-phosphate pyrophosphate phosphoribosyltransferase (EC 2.4.2.10), encoded by g.210980.CDS.1705.
- H+ + Orotidine 5-phosphate -> CO2 + UMP in the cytosol. Orotidine-5-Phosphate Decarboxylase (EC 4.1.1.23), encoded by g.210980.CDS.1104.
- (S)-dihydroorotate + Menaquinone 8 -> Menaquinol 8 + Orotate in the cytosol. dihydroorotic acid (menaquinone-8) (EC 1.3.5.2), encoded by g.210980.CDS.1139 and g.210980.CDS.1412.
- (S)-dihydroorotate + O2 -> Hydrogen peroxide + Orotate in the cytosol. (S)-Dihydroorotateoxygen oxidoreductase (EC 1.3.3.1), encoded by g.210980.CDS.1139 and g.210980.CDS.1412.
- alpha-D-Ribose 5-phosphate + uracil <-> H2O + Pseudouridine 5-phosphate in the cytosol. yUMP synthetase (EC 4.2.1.70), encoded by (g.210980.CDS.274 and g.210980.CDS.807) or unknown genes and g.210980.CDS.1937 and unknown gene and g.210980.CDS.995).

Subsystem: Pyrimidine synthesis